Lysine degradation in an organism or community that the file does not name
Subsystem of 24_shewanella_putrefaciens_gca_900636855 (hariszaf/metabolic_toy_model), a genome-scale metabolic model of an organism or community that the file does not name. It holds 4 reactions and 3 genes.
The model file names no subsystems; reactions are grouped by the subsystem or pathway that their identifiers have in BiGG, VMH, KEGG or MetaCyc, so a group may be only a fragment of its pathway.

1. L-lysine,NADPH:oxygen oxidoreductase (6-hydroxylating) (rxn00311_c0), EC 1.14.13.59
   NADPH + O2 + L-Lysine => H2O + NADP + N6-Hydroxy-L-lysine  (cytosol)
   Genes: ENSB:lmeDn7ojKlDlZUP

2. Acetyl-CoA:N6-hydroxy-L-lysine 6-acetyltransferase (rxn02266_c0), EC 2.3.1.102
   Acetyl-CoA + N6-Hydroxy-L-lysine => CoA + N6-Acetyl-N6-hydroxylysine  (cytosol)
   Genes: ENSB:VjZoTby8xdEWz_e

3. Butanoyl-CoA:(acceptor) 2,3-oxidoreductase (rxn00868_c0), EC 1.3.1.44, 1.3.8.1
   NADH + H+ + Crotonyl-CoA => NAD + Butyryl-CoA  (cytosol)
   Genes: ENSB:SSlOlMkccu8ohST

4. 6-Amino-2-oxohexanoate cyclation (rxn02916_c0)
   2-Oxo-6-aminocaproate => H2O + H+ + delta1-Piperideine-2-carboxylate  (cytosol)